Transport, extracellular in Staphylococcus aureus subsp aureus 118 (part 2 of 2)
Subsystem of AGORA2 Staphylococcus aureus subsp aureus 118, a genome-scale metabolic model of Staphylococcus aureus subsp aureus 118, version 2.01. It holds 188 reactions and 146 genes.

88. Glycyl-L-proline transport via ABC system (GLYPROabc)
   ATP [cytosol] + Glycylproline [extracellular space] + Water [cytosol] -> ADP [cytosol] + Glycylproline [cytosol] + proton [cytosol] + hydrogenphosphate [cytosol]
   Genes: (OOI_RS0102935 or OOI_RS0102915) or (OOI_RS0102945 or OOI_RS0102905) or (OOI_RS0102910 or OOI_RS0102930) or OOI_RS0108985 or (OOI_RS0102920 or OOI_RS0102925 or OOI_RS0113520)

89. Glycyl-L-tyrosine transport via ABC system (GLYTYRabc)
   ATP [cytosol] + Glycyl-L-tyrosine [extracellular space] + Water [cytosol] -> ADP [cytosol] + Glycyl-L-tyrosine [cytosol] + proton [cytosol] + hydrogenphosphate [cytosol]
   Genes: (OOI_RS0102935 or OOI_RS0102915) or (OOI_RS0102945 or OOI_RS0102905) or (OOI_RS0102930 or OOI_RS0102910) or OOI_RS0108985 or (OOI_RS0102925 or OOI_RS0102920 or OOI_RS0113520)

90. Glycine Reversible Transport via Proton Symport (GLYt2r)
   Glycine [extracellular space] + proton [extracellular space] <-> Glycine [cytosol] + proton [cytosol]
   Genes: 1144271.3.1685_7.peg or 1144271.3.209_7.peg

91. H2O Transport via Diffusion (H2Ot)
   Water [extracellular space] <-> Water [cytosol]

92. h2s transport (diffusion) (H2St)
   Hydrogen sulfide [extracellular space] <-> Hydrogen sulfide [cytosol]

93. Heme transport via ABC system (HEMEti), EC 3.6.3.41
   ATP [cytosol] + Water [cytosol] + Protoheme [extracellular space] -> ADP [cytosol] + proton [cytosol] + Protoheme [cytosol] + hydrogenphosphate [cytosol]
   Genes: OOI_RS0107075 and (OOI_RS0103165 or OOI_RS0104400 or OOI_RS0107065) and OOI_RS0107070

94. Mercury (Hg+2) ABC transporter (HG2abc)
   ATP [cytosol] + Water [cytosol] + Hg2+ [cytosol] -> ADP [cytosol] + proton [cytosol] + Hg2+ [extracellular space] + hydrogenphosphate [cytosol]
   Genes: OOI_RS0111675

95. Transport of L-Histidine by Y+ Transporter (HISCAT1)
   L-histidine [cytosol] <-> L-histidine [extracellular space]
   Genes: 1144271.3.1187_16.peg

96. L-isoleucine reversible transport via proton symport (ILEt2r)
   proton [extracellular space] + L-isoleucine [extracellular space] <-> proton [cytosol] + L-isoleucine [cytosol]
   Genes: OOI_RS0104060 or OOI_RS0104860 or OOI_RS0106015

97. Transport of L-Isoleucine  via Sodium Symport (ILEt4)
   L-isoleucine [extracellular space] + Sodium [extracellular space] -> L-isoleucine [cytosol] + Sodium [cytosol]
   Genes: 1144271.3.1122_27.peg or 1144271.3.902_27.peg

98. Inosine Transport in via Proton Symport, Reversible (INSt2)
   proton [extracellular space] + Inosine [extracellular space] <-> proton [cytosol] + Inosine [cytosol]
   Genes: OOI_RS0113600

99. Lactose transport via PEP:Pyr PTS (LACpts), EC 2.8.3.1
   Lactose [extracellular space] + Phosphoenolpyruvate [cytosol] -> Lactose 6-phosphate [cytosol] + Pyruvate [cytosol]
   Genes: OOI_RS0106995 or OOI_RS0106990 or OOI_RS0106995

100. L-leucine reversible transport via proton symport (LEUt2r)
   proton [extracellular space] + L-leucine [extracellular space] <-> proton [cytosol] + L-leucine [cytosol]
   Genes: OOI_RS0106015 or OOI_RS0104860 or OOI_RS0104060

101. Transport of L-Leucine via Sodium Symport (LEUt4)
   L-leucine [extracellular space] + Sodium [extracellular space] -> L-leucine [cytosol] + Sodium [cytosol]
   Genes: 1144271.3.1122_27.peg or 1144271.3.902_27.peg

102. L-lysine transport out via proton antiport (cytoplasm to extracellular) (LYSt3)
   proton [extracellular space] + L-lysine [cytosol] -> proton [cytosol] + L-lysine [extracellular space]
   Genes: OOI_RS0109780

103. L-Lactate Reversible Transport via Proton Symport (L_LACt2r)
   proton [extracellular space] + L-lactate [extracellular space] <-> proton [cytosol] + L-lactate [cytosol]
   Genes: OOI_RS0101825 or OOI_RS0104425

104. na1[c]/malate symporter (MALNAt)
   L-malate [extracellular space] + Sodium [extracellular space] <-> L-malate [cytosol] + Sodium [cytosol]
   Genes: OOI_RS0110180

105. L-malate reversible transport via proton symport (MALt2r)
   proton [extracellular space] + L-malate [extracellular space] <-> proton [cytosol] + L-malate [cytosol]
   Genes: OOI_RS0110180

106. maltohexaose transport via ABC system (MALTHXabc)
   ATP [cytosol] + Water [cytosol] + Maltohexaose [extracellular space] -> ADP [cytosol] + proton [cytosol] + Maltohexaose [cytosol] + hydrogenphosphate [cytosol]
   Genes: OOI_RS0104740 or OOI_RS0104735 or OOI_RS0104750 or OOI_RS0104745

107. Maltotriose transport via ABC system (MALTTRabc), EC 3.6.3
   ATP [cytosol] + Water [cytosol] + maltotriose [extracellular space] -> ADP [cytosol] + proton [cytosol] + maltotriose [cytosol] + hydrogenphosphate [cytosol]
   Genes: OOI_RS0104735 and OOI_RS0104745 and OOI_RS0104740 and OOI_RS0104750

108. maltose transport via ABC system (MALTabc), EC 3.6.3.19
   ATP [cytosol] + Water [cytosol] + Maltose [extracellular space] -> ADP [cytosol] + proton [cytosol] + Maltose [cytosol] + hydrogenphosphate [cytosol]
   Genes: OOI_RS0104750 or OOI_RS0104750 or (OOI_RS0104745 and OOI_RS0104740 and OOI_RS0104735)

109. maltose transport via PEP:Pyr PTS (MALTpts)
   Maltose [extracellular space] + Phosphoenolpyruvate [cytosol] -> Maltose 6-phosphate [cytosol] + Pyruvate [cytosol]
   Genes: OOI_RS0113485 and unknown gene and OOI_RS0113485 and OOI_RS0103410

110. Mannose-6-phosphate transport via phosphate antiport (MAN6Pt6_2)
   D-Mannose 6-phosphate [extracellular space] + 2 hydrogenphosphate [cytosol] -> D-Mannose 6-phosphate [cytosol] + 2 hydrogenphosphate [extracellular space]
   Genes: OOI_RS0104710

111. mannose transport via ABC transporter (MANabc)
   ATP [cytosol] + Water [cytosol] + D-Mannose [extracellular space] -> ADP [cytosol] + proton [cytosol] + D-Mannose [cytosol] + hydrogenphosphate [cytosol]

112. D-mannose transport via PEP:Pyr PTS (MANpts)
   D-Mannose [extracellular space] + Phosphoenolpyruvate [cytosol] -> D-Mannose 6-phosphate [cytosol] + Pyruvate [cytosol]
   Genes: OOI_RS0105365 and OOI_RS0105365 and OOI_RS0103410 and unknown gene and OOI_RS0105365

113. L-methionyl-L-alanine transport via ABC system (METALAabc)
   ATP [cytosol] + Water [cytosol] + L-methionyl-L-alanine [extracellular space] -> ADP [cytosol] + proton [cytosol] + L-methionyl-L-alanine [cytosol] + hydrogenphosphate [cytosol]
   Genes: (OOI_RS0102935 or OOI_RS0102915) or (OOI_RS0102945 or OOI_RS0102905) or (OOI_RS0102910 or OOI_RS0102930) or OOI_RS0108985 or (OOI_RS0113520 or OOI_RS0102920 or OOI_RS0102925)

114. D-methionine transport via ABC system (METDabc)
   ATP [cytosol] + Water [cytosol] + D-Methionine [extracellular space] -> ADP [cytosol] + proton [cytosol] + D-Methionine [cytosol] + hydrogenphosphate [cytosol]
   Genes: unknown gene and (OOI_RS0102505 or OOI_RS0108150) and (OOI_RS0108155 or OOI_RS0102510)

115. L-methionine S-oxide transport via ABC system (METSOX1abc)
   ATP [cytosol] + Water [cytosol] + L-Methionine Sulfoxide [extracellular space] -> ADP [cytosol] + proton [cytosol] + L-Methionine Sulfoxide [cytosol] + hydrogenphosphate [cytosol]
   Genes: (OOI_RS0108155 or OOI_RS0102510) and (OOI_RS0108150 or OOI_RS0102505) and unknown gene

116. L-methionine R-oxide transport via ABC system (METSOX2abc)
   ATP [cytosol] + Water [cytosol] + L-methionine-R-sulfoxide [extracellular space] -> ADP [cytosol] + proton [cytosol] + L-methionine-R-sulfoxide [cytosol] + hydrogenphosphate [cytosol]
   Genes: unknown gene and (OOI_RS0108150 or OOI_RS0102505) and (OOI_RS0108155 or OOI_RS0102510)

117. L-methionine transport via ABC system (METabc)
   ATP [cytosol] + Water [cytosol] + L-methionine [extracellular space] -> ADP [cytosol] + proton [cytosol] + L-methionine [cytosol] + hydrogenphosphate [cytosol]
   Genes: 1144271.3.1510_23.peg or 1144271.3.1511_24.peg or 1144271.3.1512_25.peg or 1144271.3.463_23.peg or 1144271.3.465_25.peg or 1144271.3.956_26.peg or 1144271.3.957_27.peg or 1144271.3.958_28.peg

118. L-methionine reversible transport via proton symport (METt2r)
   proton [extracellular space] + L-methionine [extracellular space] <-> proton [cytosol] + L-methionine [cytosol]
   Genes: 1144271.3.1177.peg

119. Menaquinone Secretion/ Uptake (Menaquinone 8) (MK8t)
   Menaquinone 8 [cytosol] <-> Menaquinone 8 [extracellular space]

120. mannitol transport via PEP:Pyr PTS (MNLpts)
   D-Mannitol [extracellular space] + Phosphoenolpyruvate [cytosol] -> D-Mannitol 1-phosphate [cytosol] + Pyruvate [cytosol]
   Genes: OOI_RS0114075 and OOI_RS0114085 and unknown gene and OOI_RS0114085 and OOI_RS0103410

121. manganese transport via ABC system (MNabc), EC 3.6.3.35
   ATP [cytosol] + Water [cytosol] + Mn2+ [extracellular space] -> ADP [cytosol] + proton [cytosol] + Mn2+ [cytosol] + hydrogenphosphate [cytosol]
   Genes: OOI_RS0104445 and unknown gene and OOI_RS0104455 and OOI_RS0104450

122. manganese transport in via proton symport (MNt2)
   proton [extracellular space] + Mn2+ [extracellular space] -> proton [cytosol] + Mn2+ [cytosol]
   Genes: OOI_RS0103520

123. Menaquinone 7 secretion (MQN7te)
   Menaquinone 7 [cytosol] -> Menaquinone 7 [extracellular space]

124. Nicotinic acid transport by proton symport reversible (NACt2r)
   proton [cytosol] + Nicotinate [cytosol] <-> proton [extracellular space] + Nicotinate [extracellular space]

125. sodium transport out via proton antiport (NAt3)
   proton [extracellular space] + Sodium [cytosol] -> proton [cytosol] + Sodium [extracellular space]
   Genes: (OOI_RS0109150 or OOI_RS0108745 or OOI_RS0103015) or (OOI_RS0106440 and (OOI_RS0109150 or OOI_RS0108745 or OOI_RS0103015))

126. Nicotinamide transport by proton symport reversible (NCAMt2r)
   proton [cytosol] + Nicotinamide [cytosol] <-> proton [extracellular space] + Nicotinamide [extracellular space]

127. Transport of Ammonium ion (NH4tb), EC 3.2.1.18
   Ammonium [extracellular space] <-> Ammonium [cytosol]

128. nickel transport via ABC system (NIabc), EC 3.6.3.24
   ATP [cytosol] + Water [cytosol] + nickel [extracellular space] -> ADP [cytosol] + proton [cytosol] + nickel [cytosol] + hydrogenphosphate [cytosol]
   Genes: OOI_RS0110165

129. nitrate transport in via proton symport (NO3t2)
   proton [extracellular space] + Nitrate [extracellular space] -> proton [cytosol] + Nitrate [cytosol]
   Genes: OOI_RS0109445

130. nitrate transport in via nitrite antiport (NO3t7)
   Nitrite [cytosol] + Nitrate [extracellular space] -> Nitrite [extracellular space] + Nitrate [cytosol]
   Genes: 1144271.3.1733_9.peg

131. O2 transport in via diffusion (O2t5i)
   O2 [extracellular space] -> O2 [cytosol]

132. Lead (Pb+2) ABC transporter (PBt)
   ATP [cytosol] + Water [cytosol] + Lead [cytosol] -> ADP [cytosol] + proton [cytosol] + Lead [extracellular space] + hydrogenphosphate [cytosol]
   Genes: OOI_RS0111675

133. pimelate transport via diffusion, reversible (PIMEtr)
   Pimelate [extracellular space] <-> Pimelate [cytosol]

134. phosphate transport via ABC system (PIabc), EC 3.6.3.27
   ATP [cytosol] + Water [cytosol] + hydrogenphosphate [extracellular space] -> ADP [cytosol] + proton [cytosol] + 2 hydrogenphosphate [cytosol]
   Genes: OOI_RS0108080 and OOI_RS0108085 and OOI_RS0108075 and OOI_RS0108090

135. PIt6b irreversible (PIt6bi)
   proton [extracellular space] + hydrogenphosphate [extracellular space] -> proton [cytosol] + hydrogenphosphate [cytosol]
   Genes: OOI_RS0104615

136. PIt7ir
   3 Sodium [extracellular space] + hydrogenphosphate [extracellular space] -> 3 Sodium [cytosol] + hydrogenphosphate [cytosol]
   Genes: OOI_RS0104440

137. Pantothenate sodium symporter (PNTOt4)
   Sodium [extracellular space] + (R)-Pantothenate [extracellular space] -> Sodium [cytosol] + (R)-Pantothenate [cytosol]
   Genes: 1144271.3.1912_1.peg

138. Diphosphate export via proton symport (PPIt2e)
   proton [cytosol] + Diphosphate [cytosol] -> proton [extracellular space] + Diphosphate [extracellular space]
   Genes: OOI_RS0104615

139. Transport of Proline via Pat4 (PROPAT4te)
   L-proline [extracellular space] <-> L-proline [cytosol]
   Genes: OOI_RS0108425

140. L proline transport in via proton symport (PROt2)
   proton [extracellular space] + L-proline [extracellular space] -> proton [cytosol] + L-proline [cytosol]
   Genes: OOI_RS0108425

141. Na+/Proline-L Symporter (PROt4)
   Sodium [extracellular space] + L-proline [extracellular space] -> Sodium [cytosol] + L-proline [cytosol]
   Genes: OOI_RS0110430

142. Putrescine-ABC transport (PTRCabc), EC 3.6.3.31
   ATP [cytosol] + Water [cytosol] + Putrescine [extracellular space] -> ADP [cytosol] + proton [cytosol] + hydrogenphosphate [cytosol] + Putrescine [cytosol]
   Genes: OOI_RS0103490 and unknown gene and OOI_RS0103505 and OOI_RS0103495 and unknown genes and OOI_RS0103500

143. riboflavin transport in via proton symport reversible (RIBFLVt2r)
   proton [extracellular space] + Riboflavin [extracellular space] <-> proton [cytosol] + Riboflavin [cytosol]
   Genes: OOI_RS0112710

144. salicin transport via PEP:Pyr PTS (SALCpts)
   Phosphoenolpyruvate [cytosol] + Salicin [extracellular space] -> Pyruvate [cytosol] + Salicin 6-phosphate [cytosol]
   Genes: unknown genes and OOI_RS0103410 and unknown gene

145. D sorbitol transport via PEPPyr PTS (SBTpts)
   Phosphoenolpyruvate [cytosol] + D-glucitol [extracellular space] -> Pyruvate [cytosol] + D-Sorbitol 6-phosphate [cytosol]
   Genes: unknown genes and OOI_RS0103410 and unknown genes

146. L-serine reversible transport via proton symport (SERt2r)
   proton [extracellular space] + L-serine [extracellular space] <-> proton [cytosol] + L-serine [cytosol]
   Genes: OOI_RS0101135 or OOI_RS0109155

147. Siroheme transport via ABC system (SHEMEabc)
   ATP [cytosol] + Water [cytosol] + Siroheme [extracellular space] -> ADP [cytosol] + proton [cytosol] + hydrogenphosphate [cytosol] + Siroheme [cytosol]

148. sulfate transport in via proton symport (SO4t2)
   proton [extracellular space] + sulfate [extracellular space] <-> proton [cytosol] + sulfate [cytosol]

149. spermidine transport via ABC system (SPMDabc), EC 3.6.3.31
   ATP [cytosol] + Water [cytosol] + Spermidine [extracellular space] -> ADP [cytosol] + proton [cytosol] + hydrogenphosphate [cytosol] + Spermidine [cytosol]
   Genes: OOI_RS0103490 and OOI_RS0103505 and unknown gene and OOI_RS0103495 and unknown gene and OOI_RS0103500 and unknown gene

150. succinate transport via proton symport (SUCCt2r)
   proton [extracellular space] + Succinate [extracellular space] <-> proton [cytosol] + Succinate [cytosol]

151. sucrose transport via PEP:Pyr PTS (SUCpts), EC 2.7.1.69
   Phosphoenolpyruvate [cytosol] + Sucrose [extracellular space] -> Pyruvate [cytosol] + Sucrose 6-phosphate [cytosol]
   Genes: OOI_RS0102295 and OOI_RS0102295 and OOI_RS0103410 and unknown gene

152. Thymidine Transport in via Proton Symport Reversible (THMDt2r)
   proton [extracellular space] + Thymidine [extracellular space] <-> proton [cytosol] + Thymidine [cytosol]
   Genes: OOI_RS0113600

153. Thymidine Transport in via Sodium Symport (THMDt4)
   Sodium [extracellular space] + Thymidine [extracellular space] -> Sodium [cytosol] + Thymidine [cytosol]
   Genes: OOI_RS0105970

154. thiamine transport via ABC system (THMabc)
   ATP [cytosol] + Water [cytosol] + Thiamin [extracellular space] -> ADP [cytosol] + proton [cytosol] + hydrogenphosphate [cytosol] + Thiamin [cytosol]

155. Thiamine Transprot (Passive - Red Blood Cell) (THMtrbc)
   Thiamin [extracellular space] <-> Thiamin [cytosol]

156. Trimethylamine N-oxide transport via proton symport, reversible (TMAOt2r)
   proton [extracellular space] + Trimethylamine N-oxide [extracellular space] <-> proton [cytosol] + Trimethylamine N-oxide [cytosol]

157. Trimethylamine transport via proton symport, reversible (TMAt2r)
   proton [extracellular space] + trimethylamine [extracellular space] <-> proton [cytosol] + trimethylamine [cytosol]

158. trehalose transport via PEP:Pyr PTS (TREpts), EC 2.7.1.69
   Phosphoenolpyruvate [cytosol] + Trehalose [extracellular space] -> Pyruvate [cytosol] + alpha,alpha-Trehalose 6-phosphate [cytosol]
   Genes: OOI_RS0111280 and unknown gene and OOI_RS0103410 and OOI_RS0111280

159. uracil transport in via proton symport (URAt2)
   proton [extracellular space] + uracil [extracellular space] -> proton [cytosol] + uracil [cytosol]
   Genes: OOI_RS0101105

160. Urea Transport via Facilitate Diffusion (UREAt)
   Urea [extracellular space] <-> Urea [cytosol]
   Genes: OOI_RS0106515

161. Uridine Transport in via Proton Symport Reversible (URIt2r)
   proton [extracellular space] + Uridine [extracellular space] <-> proton [cytosol] + Uridine [cytosol]
   Genes: OOI_RS0113600

162. Uridine Transport in via Sodium Symport (URIt4)
   Sodium [extracellular space] + Uridine [extracellular space] -> Sodium [cytosol] + Uridine [cytosol]
   Genes: OOI_RS0105970

163. L-valine reversible transport via proton symport (VALt2r)
   proton [extracellular space] + L-valine [extracellular space] <-> proton [cytosol] + L-valine [cytosol]
   Genes: OOI_RS0106015 or OOI_RS0104860 or OOI_RS0104060

164. L-Valine Transport in via Sodium Symport (VALt4)
   Sodium [extracellular space] + L-valine [extracellular space] -> Sodium [cytosol] + L-valine [cytosol]
   Genes: 1144271.3.1122_27.peg or 1144271.3.902_27.peg

165. xanthine transport in via proton symport (XANt2)
   proton [extracellular space] + Xanthine [extracellular space] -> proton [cytosol] + Xanthine [cytosol]
   Genes: 1144271.3.1037.peg

166. zinc transport via ABC system (ZNabc), EC 3.6.3.5
   ATP [cytosol] + Water [cytosol] + Zinc [extracellular space] -> ADP [cytosol] + proton [cytosol] + hydrogenphosphate [cytosol] + Zinc [cytosol]
   Genes: OOI_RS0107365 and OOI_RS0107370 and unknown gene

167. Free Diffusion (r1421)
   formaldehyde [extracellular space] <-> formaldehyde [cytosol]

168. Major Facilitator(MFS) TCDB:2.A.1.14.6 (r2137)
   Chloride [extracellular space] <-> Chloride [cytosol]

169. 7-Aminoclonazepam transport, reversible, hypothetical reaction (t7ACZP)
   7-Aminoclonazepam [extracellular space] <-> 7-Aminoclonazepam [cytosol]

170. 7-Amino Nitrozepam transport, reversible, hypothetical reaction (tANZP)
   7-Amino Nitrozepam [extracellular space] <-> 7-Amino Nitrozepam [cytosol]

171. Chloramphenicol transport, reversible, hypothetical reaction (tCAP)
   Chloramphenicol [extracellular space] <-> Chloramphenicol [cytosol]

172. Clonazepam transport, reversible, hypothetical reaction (tCZP)
   Clonazepam [extracellular space] <-> Clonazepam [cytosol]

173. Nitrosochloramphenicol transport, reversible, hypothetical reaction (tNCAP)
   Nitrosochloramphenicol [extracellular space] <-> Nitrosochloramphenicol [cytosol]

174. Nitrazepam transport, reversible, hypothetical reaction (tNZP)
   Nitrazepam, Benzalin, Neozepam [extracellular space] <-> Nitrazepam, Benzalin, Neozepam [cytosol]

175. Adenosylcobalamin transport via ABC system (ADOCBLabc)
   Adenosylcobalamin [extracellular space] + ATP [cytosol] + Water [cytosol] -> Adenosylcobalamin [cytosol] + ADP [cytosol] + proton [cytosol] + hydrogenphosphate [cytosol]
   Genes: 1144271.3.1314_55.peg or 1144271.3.1604_55.peg

176. Release of B12 by SIMPle Diffusion (CBLTDe)
   Adenosylcobalamin [cytosol] -> Adenosylcobalamin [extracellular space]

177. Cob(1)alamin transport via ABC system (CBL1abc), EC 3.6.3.33
   ATP [cytosol] + Cob(I)alamin [extracellular space] + Water [cytosol] -> ADP [cytosol] + Cob(I)alamin [cytosol] + proton [cytosol] + hydrogenphosphate [cytosol]

178. Cobalamin secretion (CBl1te)
   Cob(I)alamin [cytosol] -> Cob(I)alamin [extracellular space]

179. Copper transport via ABC system (Cuabc), EC 3.6.3.4
   ATP [cytosol] + Cu2+ [extracellular space] + Water [cytosol] -> ADP [cytosol] + Cu2+ [cytosol] + proton [cytosol] + hydrogenphosphate [cytosol]
   Genes: OOI_RS0111675

180. Copper export via ATPase (Cut1), EC 3.6.3, 3.6.3.4
   ATP [cytosol] + Cu2+ [cytosol] + Water [cytosol] -> ADP [cytosol] + Cu2+ [extracellular space] + proton [cytosol] + hydrogenphosphate [cytosol]
   Genes: OOI_RS0111675

181. H+/K+ Gastric/Non-Gastric P-ATPase And ABC ATPase (HKt), EC 3.6.3.10, 3.6.3.12
   ATP [cytosol] + Water [cytosol] + potassium [extracellular space] -> ADP [cytosol] + proton [extracellular space] + potassium [cytosol] + hydrogenphosphate [cytosol]
   Genes: OOI_RS0102165 or OOI_RS0102160 or OOI_RS0102170

182. potassium transport via uniport reversible (facilitated diffusion) (Kt1r)
   potassium [extracellular space] <-> potassium [cytosol]

183. potassium proton antiporter irreversible (Kt3)
   proton [extracellular space] + potassium [cytosol] -> proton [cytosol] + potassium [extracellular space]
   Genes: OOI_RS0103430

184. ammonium transport out via K+ antiport (NH4t4)
   potassium [cytosol] + Ammonium [extracellular space] -> potassium [extracellular space] + Ammonium [cytosol]
   Genes: OOI_RS0107920

185. magnesium transport via ABC system (MG2abc), EC 3.6.3.2
   ATP [cytosol] + Water [cytosol] + magnesium [extracellular space] -> ADP [cytosol] + proton [cytosol] + magnesium [cytosol] + hydrogenphosphate [cytosol]

186. magnesium transport in/out via permease (no H+) (MGt5)
   magnesium [cytosol] <-> magnesium [extracellular space]
   Genes: OOI_RS0101725 or OOI_RS0102290

187. D-ribose transport out via ABC system (RIBABCte)
   ATP [cytosol] + Water [cytosol] + D-ribose [cytosol] -> ADP [cytosol] + proton [cytosol] + hydrogenphosphate [cytosol] + D-ribose [extracellular space]
   Genes: unknown gene and OOI_RS0113335 and unknown genes

188. D-ribose transport via ABC system (RIBabc), EC 3.6.3.17
   ATP [cytosol] + Water [cytosol] + D-ribose [extracellular space] -> ADP [cytosol] + proton [cytosol] + hydrogenphosphate [cytosol] + D-ribose [cytosol]
   Genes: (OOI_RS0113335 and unknown genes or OOI_RS0113330